Thiamine metabolism in Lactiplantibacillus plantarum
Subsystem of Lactobacillus plantarum strain XJ25 (Tjmoutinho/Lactobacillus), a genome-scale metabolic model of Lactiplantibacillus plantarum. It holds 8 reactions and 7 genes.
The model file names no subsystems; reactions are grouped by the subsystem or pathway that their identifiers have in BiGG, VMH, KEGG or MetaCyc, so a group may be only a fragment of its pathway.

1. ATP:thiamine diphosphotransferase (rxn00440_c), EC 2.7.6.2
   ATP + Thiamin <=> AMP + TPP + H+  (cytosol)
   Genes: 1590_._290_._peg_._1135

2. ATP:thiamin-phosphate phosphotransferase (rxn00438_c), EC 2.7.4.16
   ATP + H+ + Thiamine phosphate <=> ADP + TPP  (cytosol)
   Genes: 1590_._290_._peg_._1233

3. Thiamin hydrolase (rxn01537_c), EC 3.5.99.2
   H2O + Thiamin => H+ + Toxopyrimidine + 4-Methyl-5--2-hydroxyethyl-thiazole  (cytosol)
   Genes: 1590_._290_._peg_._252

4. ATP:4-amino-5-hydroxymethyl-2-methylpyrimidine 5-phosphotransferase (rxn02484_c), EC 2.7.1.49
   ATP + Toxopyrimidine <=> ADP + H+ + 4-Amino-5-phosphomethyl-2-methylpyrimidine  (cytosol)
   Genes: 1590_._290_._peg_._154

5. ATP:4-amino-2-methyl-5-phosphomethylpyrimidine phosphotransferase (rxn03108_c), EC 2.7.4.7
   ATP + H+ + 4-Amino-5-phosphomethyl-2-methylpyrimidine <=> ADP + 4-Amino-2-methyl-5-diphosphomethylpyrimidine  (cytosol)
   Genes: 1590_._290_._peg_._154

6. 2-methyl-4-amino-5-hydroxymethylpyrimidine-diphosphate:4-methyl-5-(2-phosphoethyl)-thiazole 2-methyl-4-aminopyridine-5-methenyltransferase (rxn02305_c), EC 2.5.1.3
   4-Methyl-5--2-phosphoethyl-thiazole + 4-Amino-2-methyl-5-diphosphomethylpyrimidine <=> PPi + Thiamine phosphate  (cytosol)
   Genes: 1590_._290_._peg_._155

7. ATP:4-methyl-5-(2-hydroxyethyl)-thiazole 2-phosphotransferase (rxn03075_c), EC 2.7.1.50
   ATP + 4-Methyl-5--2-hydroxyethyl-thiazole <=> ADP + H+ + 4-Methyl-5--2-phosphoethyl-thiazole  (cytosol)
   Genes: 1590_._290_._peg_._153

8. 1-Deoxy-D-xylulose-5-phosphate pyruvate-lyase (carboxylating) (rxn03909_c), EC 2.2.1.7
   Pyruvate + H+ + Glyceraldehyde3-phosphate => CO2 + 1-deoxy-D-xylulose5-phosphate  (cytosol)
   Genes: 1590_._290_._peg_._2801